Fatty acid synthesis in an organism or community that the file does not name
Subsystem of SRR9275266.asm1 (Gibbons-Lab/2021_microbiome_course_data), a genome-scale metabolic model of an organism or community that the file does not name. It holds 4 reactions and 6 genes.
The model file names no subsystems; reactions are grouped by the subsystem or pathway that their identifiers have in BiGG, VMH, KEGG or MetaCyc, so a group may be only a fragment of its pathway.

1. Fatty acid biosynthesis (n-C14:1) (FASC141ACP)
   Dodecanoyl-ACP (n-C12:0ACP) + 2 H+ + Malonyl-[acyl-carrier protein] + NADPH -> Acyl carrier protein + CO2 + H2O + NADP+ + Cis-tetradec-7-enoyl-[acyl-carrier protein] (n-C14:1)  (cytosol)
   Genes: (k79_146_36 and k79_304_82 and k79_309_233 and k79_43_56) or (k79_146_36 and k79_203_32 and k79_304_82 and k79_309_233 and k79_43_56)

2. B-ketoacyl synthetase (octadecanoate) (KAS13), EC 2.3.1.41
   Acetyl-CoA + 23 H+ + 8 Malonyl CoA + 16 NADPH -> 8 CO2 + 9 CoA + 7 H2O + 16 NADP+ + Octadecanoate (n-C18:0)  (cytosol)
   Genes: (k79_126_3 and k79_146_36 and k79_203_32 and k79_304_82) or (k79_126_3 and k79_146_36 and k79_203_32 and k79_304_82 and k79_309_233)

3. B-ketoacyl synthetase (n-C18:1) (KAS17)
   Acetyl-CoA + 22 H+ + 8 Malonyl CoA + 15 NADPH -> 8 CO2 + 9 CoA + 7 H2O + 15 NADP+ + Octadecenoate (n-C18:1)  (cytosol)
   Genes: (k79_126_3 and k79_146_36 and k79_203_32 and k79_304_82) or (k79_126_3 and k79_146_36 and k79_203_32 and k79_304_82 and k79_309_233)

4. B-ketoacyl synthetase (n-C16:1) (KAS7)
   Acetyl-CoA + 19 H+ + 7 Malonyl CoA + 13 NADPH -> 7 CO2 + 8 CoA + 6 H2O + Hexadecenoate (n-C16:1) + 13 NADP+  (cytosol)
   Genes: (k79_126_3 and k79_146_36 and k79_203_32 and k79_304_82) or (k79_126_3 and k79_146_36 and k79_203_32 and k79_304_82 and k79_309_233)

Genes: k79_146_36, k79_304_82, k79_309_233, k79_43_56, k79_203_32, k79_126_3